A KEGG organism pathway
Organism: Chryseobacterium piperi (Prokaryotes > Bacteria > Bacteroidota > Chryseobacterium)
Projected from a reference pathway through KEGG orthologs, so not all of it need apply to this organism.

[Reaction sequence 1]
1) Pyruvate => (S)-2-Acetolactate. (S)-2-Acetolactate + CO2 <=> 2 Pyruvate (R00226, EC 2.2.1.6). Catalysed by acetolactate synthase I/II/III large subunit: ilvB (CJF12_05415); acetolactate synthase I/III small subunit: CJF12_05410.
2) (S)-2-Acetolactate <=> 3-Hydroxy-3-methyl-2-oxobutanoic acid (R05071, EC 1.1.1.86). Catalysed by ketol-acid reductoisomerase: ilvC (CJF12_05405).
3) 3-Hydroxy-3-methyl-2-oxobutanoic acid => (R)-2,3-Dihydroxy-3-methylbutanoate. (R)-2,3-Dihydroxy-3-methylbutanoate + NADP+ <=> 3-Hydroxy-3-methyl-2-oxobutanoic acid + NADPH + H+ (R04440, EC 1.1.1.86). Catalysed by ketol-acid reductoisomerase: ilvC.
* Alternative to steps 2-3: (S)-2-Acetolactate => (R)-2,3-Dihydroxy-3-methylbutanoate. (R)-2,3-Dihydroxy-3-methylbutanoate + NADP+ <=> (S)-2-Acetolactate + NADPH + H+ (R04439, EC 1.1.1.86). Catalysed by ketol-acid reductoisomerase: ilvC.
4) (R)-2,3-Dihydroxy-3-methylbutanoate => 3-Methyl-2-oxobutanoic acid. (R)-2,3-Dihydroxy-3-methylbutanoate <=> 3-Methyl-2-oxobutanoic acid + H2O (R04441, EC 4.2.1.9). Catalysed by dihydroxy-acid dehydratase: ilvD (CJF12_05420).
5) 3-Methyl-2-oxobutanoic acid <=> L-Valine. L-Valine + 2-Oxoglutarate <=> 3-Methyl-2-oxobutanoic acid + L-Glutamate (R01214, EC 2.6.1.42). Catalysed by branched-chain amino acid aminotransferase: ilvE (CJF12_05425), CJF12_05880.
6) New starting compound: 2-Oxobutanoate => (S)-2-Aceto-2-hydroxybutanoate. Pyruvate + 2-Oxobutanoate <=> (S)-2-Aceto-2-hydroxybutanoate + CO2 (R08648, EC 2.2.1.6). Catalysed by acetolactate synthase I/II/III large subunit: ilvB; acetolactate synthase I/III small subunit: CJF12_05410.
7) (S)-2-Aceto-2-hydroxybutanoate <=> (R)-3-Hydroxy-3-methyl-2-oxopentanoate (R05069, EC 1.1.1.86). Catalysed by ketol-acid reductoisomerase: ilvC.
8) (R)-3-Hydroxy-3-methyl-2-oxopentanoate => (R)-2,3-Dihydroxy-3-methylpentanoate. (R)-2,3-Dihydroxy-3-methylpentanoate + NADP+ <=> (R)-3-Hydroxy-3-methyl-2-oxopentanoate + NADPH + H+ (R05068, EC 1.1.1.86). Catalysed by ketol-acid reductoisomerase: ilvC.
9) (R)-2,3-Dihydroxy-3-methylpentanoate => (S)-3-Methyl-2-oxopentanoic acid. (R)-2,3-Dihydroxy-3-methylpentanoate <=> (S)-3-Methyl-2-oxopentanoic acid + H2O (R05070, EC 4.2.1.9). Catalysed by dihydroxy-acid dehydratase: ilvD.
10) (S)-3-Methyl-2-oxopentanoic acid <=> L-Isoleucine. L-Isoleucine + 2-Oxoglutarate <=> (S)-3-Methyl-2-oxopentanoic acid + L-Glutamate (R02199, EC 2.6.1.42). Catalysed by branched-chain amino acid aminotransferase: ilvE, CJF12_05880.

[Reaction sequence 2]
1) 5-Phospho-alpha-D-ribose 1-diphosphate => 1-(5-Phospho-D-ribosyl)-ATP. 1-(5-Phospho-D-ribosyl)-ATP + Diphosphate <=> ATP + 5-Phospho-alpha-D-ribose 1-diphosphate (R01071, EC 2.4.2.17). Catalysed by ATP phosphoribosyltransferase: CJF12_04985.
2) 1-(5-Phospho-D-ribosyl)-ATP => Phosphoribosyl-AMP. 1-(5-Phospho-D-ribosyl)-ATP + H2O <=> Phosphoribosyl-AMP + Diphosphate (R04035, EC 3.6.1.31). Catalysed by phosphoribosyl-AMP cyclohydrolase / phosphoribosyl-ATP pyrophosphohydrolase: CJF12_04950.
3) Phosphoribosyl-AMP => 5-(5-Phospho-D-ribosylaminoformimino)-1-(5-phosphoribosyl)-imidazole-4-carboxamide. Phosphoribosyl-AMP + H2O <=> 5-(5-Phospho-D-ribosylaminoformimino)-1-(5-phosphoribosyl)-imidazole-4-carboxamide (R04037, EC 3.5.4.19). Catalysed by phosphoribosyl-AMP cyclohydrolase / phosphoribosyl-ATP pyrophosphohydrolase: CJF12_04950.
4) 5-(5-Phospho-D-ribosylaminoformimino)-1-(5-phosphoribosyl)-imidazole-4-carboxamide <=> N-(5'-Phospho-D-1'-ribulosylformimino)-5-amino-1-(5''-phospho-D-ribosyl)-4-imidazolecarboxamide (R04640, EC 5.3.1.16). Catalysed by phosphoribosylformimino-5-aminoimidazole carboxamide ribotide isomerase: hisA (CJF12_04960).
5) N-(5'-Phospho-D-1'-ribulosylformimino)-5-amino-1-(5''-phospho-D-ribosyl)-4-imidazolecarboxamide => D-erythro-1-(Imidazol-4-yl)glycerol 3-phosphate. N-(5'-Phospho-D-1'-ribulosylformimino)-5-amino-1-(5''-phospho-D-ribosyl)-4-imidazolecarboxamide + L-Glutamine <=> D-erythro-1-(Imidazol-4-yl)glycerol 3-phosphate + 1-(5'-Phosphoribosyl)-5-amino-4-imidazolecarboxamide + L-Glutamate (R04558, EC 4.3.2.10). Catalysed by imidazole glycerol-phosphate synthase subunit HisF: CJF12_04955; imidazole glycerol-phosphate synthase subunit HisH: hisH (CJF12_04965).
6) D-erythro-1-(Imidazol-4-yl)glycerol 3-phosphate => 3-(Imidazol-4-yl)-2-oxopropyl phosphate. D-erythro-1-(Imidazol-4-yl)glycerol 3-phosphate <=> 3-(Imidazol-4-yl)-2-oxopropyl phosphate + H2O (R03457, EC 4.2.1.19). Catalysed by imidazoleglycerol-phosphate dehydratase / histidinol-phosphatase: CJF12_04970.
7) 3-(Imidazol-4-yl)-2-oxopropyl phosphate => L-Histidinol phosphate. L-Histidinol phosphate + 2-Oxoglutarate <=> 3-(Imidazol-4-yl)-2-oxopropyl phosphate + L-Glutamate (R03243, EC 2.6.1.9). Catalysed by histidinol-phosphate aminotransferase: hisC (CJF12_04975).
8) L-Histidinol phosphate => L-Histidinol. L-Histidinol phosphate + H2O <=> L-Histidinol + Orthophosphate (R03013, EC 3.1.3.15). Catalysed by imidazoleglycerol-phosphate dehydratase / histidinol-phosphatase: CJF12_04970.
9) L-Histidinol => L-Histidinal. L-Histidinol + NAD+ <=> L-Histidinal + NADH + H+ (R03012, EC 1.1.1.23). Catalysed by histidinol dehydrogenase: hisD (CJF12_04980).
10) L-Histidinal => L-Histidine. L-Histidinal + H2O + NAD+ <=> L-Histidine + NADH + H+ (R01163, EC 1.1.1.23). Catalysed by histidinol dehydrogenase: hisD.

[Reaction sequence 3]
1) Chorismate => Anthranilate. Chorismate + Ammonia <=> Anthranilate + Pyruvate + H2O (R00985, EC 4.1.3.27). Catalysed by anthranilate synthase component I: CJF12_07445; anthranilate synthase component II: CJF12_07450. Alternatively: Chorismate + L-Glutamine <=> Anthranilate + Pyruvate + L-Glutamate (R00986, EC 4.1.3.27). Catalysed by anthranilate synthase component I: CJF12_07445; anthranilate synthase component II: CJF12_07450.
2) Anthranilate => N-(5-Phospho-D-ribosyl)anthranilate. N-(5-Phospho-D-ribosyl)anthranilate + Diphosphate <=> Anthranilate + 5-Phospho-alpha-D-ribose 1-diphosphate (R01073, EC 2.4.2.18). Catalysed by anthranilate phosphoribosyltransferase: trpD (CJF12_07455).
3) N-(5-Phospho-D-ribosyl)anthranilate <=> 1-(2-Carboxyphenylamino)-1-deoxy-D-ribulose 5-phosphate (R03509, EC 5.3.1.24). Catalysed by phosphoribosylanthranilate isomerase: CJF12_07470.
4) 1-(2-Carboxyphenylamino)-1-deoxy-D-ribulose 5-phosphate => Indoleglycerol phosphate. 1-(2-Carboxyphenylamino)-1-deoxy-D-ribulose 5-phosphate <=> Indoleglycerol phosphate + CO2 + H2O (R03508, EC 4.1.1.48). Catalysed by indole-3-glycerol phosphate synthase: CJF12_07465.
5) Indoleglycerol phosphate => L-Tryptophan. L-Serine + Indoleglycerol phosphate <=> L-Tryptophan + D-Glyceraldehyde 3-phosphate + H2O (R02722, EC 4.2.1.20). Catalysed by tryptophan synthase alpha chain: CJF12_07490; tryptophan synthase beta chain: trpB (CJF12_07485).

[Reaction sequence 4]
1) Glycerone phosphate <=> D-Glyceraldehyde 3-phosphate. D-Glyceraldehyde 3-phosphate <=> Glycerone phosphate (R01015, EC 5.3.1.1). Catalysed by triosephosphate isomerase (TIM): CJF12_08225.
2) D-Glyceraldehyde 3-phosphate <=> 3-Phospho-D-glyceroyl phosphate. D-Glyceraldehyde 3-phosphate + Orthophosphate + NAD+ <=> 3-Phospho-D-glyceroyl phosphate + NADH + H+ (R01061, EC 1.2.1.12). Catalysed by glyceraldehyde 3-phosphate dehydrogenase (phosphorylating): gap (CJF12_17750).
3) 3-Phospho-D-glyceroyl phosphate <=> 3-Phospho-D-glycerate. ATP + 3-Phospho-D-glycerate <=> ADP + 3-Phospho-D-glyceroyl phosphate (R01512, EC 2.7.2.3). Catalysed by phosphoglycerate kinase: pgk (CJF12_14295).
4) 3-Phospho-D-glycerate <=> 2-Phospho-D-glycerate. 2-Phospho-D-glycerate <=> 3-Phospho-D-glycerate (R01518, EC 5.4.2.12). Catalysed by 2,3-bisphosphoglycerate-independent phosphoglycerate mutase: CJF12_05620.
5) 2-Phospho-D-glycerate <=> Phosphoenolpyruvate. 2-Phospho-D-glycerate <=> Phosphoenolpyruvate + H2O (R00658, EC 4.2.1.11). Catalysed by enolase 1/2/3: CJF12_12020.
6) Phosphoenolpyruvate => Pyruvate. ATP + Pyruvate <=> ADP + Phosphoenolpyruvate (R00200, EC 2.7.1.40). Catalysed by pyruvate kinase: pyk (CJF12_16915).

[Reaction sequence 5]
1) L-Aspartate => 4-Phospho-L-aspartate. ATP + L-Aspartate <=> ADP + 4-Phospho-L-aspartate (R00480, EC 2.7.2.4). Catalysed by aspartate kinase: CJF12_00240; bifunctional aspartokinase / homoserine dehydrogenase 1: CJF12_18080.
2) 4-Phospho-L-aspartate => L-Aspartate 4-semialdehyde. L-Aspartate 4-semialdehyde + Orthophosphate + NADP+ <=> 4-Phospho-L-aspartate + NADPH + H+ (R02291, EC 1.2.1.11). Catalysed by aspartate-semialdehyde dehydrogenase: CJF12_12955.
3) L-Aspartate 4-semialdehyde => L-Homoserine. L-Homoserine + NAD+ <=> L-Aspartate 4-semialdehyde + NADH + H+ (R01773, EC 1.1.1.3). Catalysed by bifunctional aspartokinase / homoserine dehydrogenase 1: CJF12_18080. Alternatively: L-Homoserine + NADP+ <=> L-Aspartate 4-semialdehyde + NADPH + H+ (R01775, EC 1.1.1.3). Catalysed by bifunctional aspartokinase / homoserine dehydrogenase 1: CJF12_18080.
4) L-Homoserine => O-Phospho-L-homoserine. ATP + L-Homoserine <=> ADP + O-Phospho-L-homoserine (R01771, EC 2.7.1.39). Catalysed by homoserine kinase: CJF12_18075.
5) O-Phospho-L-homoserine => L-Threonine. O-Phospho-L-homoserine + H2O <=> L-Threonine + Orthophosphate (R01466, EC 4.2.3.1). Catalysed by threonine synthase: CJF12_18070.

[Reaction sequence 6]
1) D-Fructose 6-phosphate + D-Glyceraldehyde 3-phosphate <=> D-Erythrose 4-phosphate + D-Xylulose 5-phosphate (R01067, EC 2.2.1.1). Catalysed by transketolase: CJF12_09885, CJF12_09890.
2) D-Erythrose 4-phosphate + D-Fructose 6-phosphate <=> Sedoheptulose 7-phosphate + D-Glyceraldehyde 3-phosphate. Sedoheptulose 7-phosphate + D-Glyceraldehyde 3-phosphate <=> D-Erythrose 4-phosphate + D-Fructose 6-phosphate (R08575, EC 2.2.1.2). Catalysed by transaldolase: fsa (CJF12_02645).
3) Sedoheptulose 7-phosphate + D-Glyceraldehyde 3-phosphate <=> D-Ribose 5-phosphate + D-Xylulose 5-phosphate (R01641, EC 2.2.1.1). Catalysed by transketolase: CJF12_09885, CJF12_09890.
4) D-Xylulose 5-phosphate <=> D-Ribulose 5-phosphate. D-Ribulose 5-phosphate <=> D-Xylulose 5-phosphate (R01529, EC 5.1.3.1). Catalysed by ribulose-phosphate 3-epimerase: CJF12_05905.
5) D-Ribulose 5-phosphate <=> D-Ribose 5-phosphate. D-Ribose 5-phosphate <=> D-Ribulose 5-phosphate (R01056, EC 5.3.1.6). Catalysed by ribose 5-phosphate isomerase B: rpiB (CJF12_14300).

[Reaction sequence 7]
1) Oxaloacetate + Acetyl-CoA => Citrate. Citrate + CoA <=> Acetyl-CoA + H2O + Oxaloacetate (R00351, EC 2.3.3.1, 2.3.3.5). Catalysed by citrate synthase: gltA (CJF12_12015); 2-methylcitrate synthase: CJF12_08440.
2) Citrate => Isocitrate. Citrate <=> cis-Aconitate + H2O (R01325, EC 4.2.1.3). Catalysed by aconitate hydratase: acnA (CJF12_04005), CJF12_15610; aconitate hydratase 2 / 2-methylisocitrate dehydratase: CJF12_15615. Then: Isocitrate <=> cis-Aconitate + H2O (R01900, EC 4.2.1.3). Catalysed by aconitate hydratase: acnA, CJF12_15610; aconitate hydratase 2 / 2-methylisocitrate dehydratase: CJF12_15615. Alternatively: Citrate <=> Isocitrate (R01324, EC 4.2.1.3). Catalysed by aconitate hydratase: acnA, CJF12_15610; aconitate hydratase 2 / 2-methylisocitrate dehydratase: CJF12_15615.
3) Isocitrate => 2-Oxoglutarate. Isocitrate + NADP+ <=> Oxalosuccinate + NADPH + H+ (R01899, EC 1.1.1.42). Catalysed by isocitrate dehydrogenase: CJF12_02050. Then: Oxalosuccinate <=> 2-Oxoglutarate + CO2 (R00268, EC 1.1.1.42). Catalysed by isocitrate dehydrogenase: CJF12_02050. Alternatively: Isocitrate + NADP+ <=> 2-Oxoglutarate + CO2 + NADPH + H+ (R00267, EC 1.1.1.42). Catalysed by isocitrate dehydrogenase: CJF12_02050.

[Reaction sequence 8]
1) L-Serine => O-Acetyl-L-serine. L-Serine + Acetyl-CoA <=> O-Acetyl-L-serine + CoA (R00586, EC 2.3.1.30). Catalysed by serine O-acetyltransferase: CJF12_03770, CJF12_12805.
2) O-Acetyl-L-serine + Hydrogen sulfide => L-Cysteine. O-Acetyl-L-serine + Hydrogen sulfide <=> L-Cysteine + Acetate (R00897, EC 2.5.1.47). Catalysed by cysteine synthase: cysK (CJF12_03765).

[Reaction sequence 9]
1) L-Serine + L-Homocysteine => L-Cystathionine. L-Serine + L-Homocysteine <=> L-Cystathionine + H2O (R01290, EC 4.2.1.22). Catalysed by cystathionine beta-synthase: CJF12_03470, CJF12_19835.
2) L-Cystathionine => L-Cysteine. L-Cystathionine + H2O <=> L-Cysteine + Ammonia + 2-Oxobutanoate (R01001, EC 4.4.1.1). Catalysed by cystathionine gamma-lyase: CJF12_19595.

[Reaction sequence 10 (genes listed for only part of it)]
1) L-Aspartate => 4-Phospho-L-aspartate. Reaction R00480 (CJF12_00240, CJF12_18080), as in step 1 of reaction sequence 5.
2) 4-Phospho-L-aspartate => L-Aspartate 4-semialdehyde. Reaction R02291 (CJF12_12955), as in step 2 of reaction sequence 5.
3) L-Aspartate 4-semialdehyde => (2S,4S)-4-Hydroxy-2,3,4,5-tetrahydrodipicolinate. L-Aspartate 4-semialdehyde + Pyruvate <=> (2S,4S)-4-Hydroxy-2,3,4,5-tetrahydrodipicolinate + H2O (R10147, EC 4.3.3.7). Catalysed by 4-hydroxy-tetrahydrodipicolinate synthase: CJF12_04625, CJF12_10215.
4) (2S,4S)-4-Hydroxy-2,3,4,5-tetrahydrodipicolinate => 2,3,4,5-Tetrahydrodipicolinate. 2,3,4,5-Tetrahydrodipicolinate + NAD+ + H2O <=> (2S,4S)-4-Hydroxy-2,3,4,5-tetrahydrodipicolinate + NADH + H+ (R04198, EC 1.17.1.8). Catalysed by 4-hydroxy-tetrahydrodipicolinate reductase: CJF12_00980, dapB (CJF12_08960), dapB (CJF12_18715). Alternatively: 2,3,4,5-Tetrahydrodipicolinate + NADP+ + H2O <=> (2S,4S)-4-Hydroxy-2,3,4,5-tetrahydrodipicolinate + NADPH + H+ (R04199, EC 1.17.1.8). Catalysed by 4-hydroxy-tetrahydrodipicolinate reductase: CJF12_00980, dapB.
5) 2,3,4,5-Tetrahydrodipicolinate => N-Succinyl-2-L-amino-6-oxoheptanedioate. Succinyl-CoA + 2,3,4,5-Tetrahydrodipicolinate + H2O <=> CoA + N-Succinyl-2-L-amino-6-oxoheptanedioate (R04365, EC 2.3.1.117). Catalysed by 2,3,4,5-tetrahydropyridine-2,6-dicarboxylate N-succinyltransferase: CJF12_05015.
6) N-Succinyl-2-L-amino-6-oxoheptanedioate => N-Succinyl-LL-2,6-diaminoheptanedioate. N-Succinyl-LL-2,6-diaminoheptanedioate + 2-Oxoglutarate <=> N-Succinyl-2-L-amino-6-oxoheptanedioate + L-Glutamate (R04475, EC 2.6.1.17). Catalysed by acetylornithine/N-succinyldiaminopimelate aminotransferase: CJF12_06740, CJF12_18630.
7) N-Succinyl-LL-2,6-diaminoheptanedioate => LL-2,6-Diaminoheptanedioate. Reaction R02734. No gene is listed for this step.
8) LL-2,6-Diaminoheptanedioate <=> meso-2,6-Diaminoheptanedioate (R02735, EC 5.1.1.7). Catalysed by diaminopimelate epimerase: CJF12_06905.
9) meso-2,6-Diaminoheptanedioate => L-Lysine. meso-2,6-Diaminoheptanedioate <=> L-Lysine + CO2 (R00451, EC 4.1.1.20). Catalysed by diaminopimelate decarboxylase: lysA (CJF12_15110).

[Reaction sequence 11 (genes listed for only part of it)]
1) L-Aspartate => 4-Phospho-L-aspartate. Reaction R00480 (CJF12_00240, CJF12_18080), as in step 1 of reaction sequence 5.
2) 4-Phospho-L-aspartate => L-Aspartate 4-semialdehyde. Reaction R02291 (CJF12_12955), as in step 2 of reaction sequence 5.
3) L-Aspartate 4-semialdehyde => L-Homoserine. Reaction R01773 (CJF12_18080), as in step 3 of reaction sequence 5. Alternatively: Reaction R01775 (CJF12_18080), as in step 3 of reaction sequence 5.
4) L-Homoserine => O-Succinyl-L-homoserine. Reaction R01777. No gene is listed for this step.
5) O-Succinyl-L-homoserine => L-Cystathionine. Reaction R03260. No gene is listed for this step.
6) From the product of step 3: L-Homoserine => O-Phospho-L-homoserine. Reaction R01771 (CJF12_18075), as in step 4 of reaction sequence 5.
7) O-Phospho-L-homoserine => L-Cystathionine. Reaction R13363. No gene is listed for this step.
8) L-Cystathionine => L-Homocysteine. L-Cystathionine + H2O <=> L-Homocysteine + Ammonia + Pyruvate (R01286, EC 4.4.1.13). Catalysed by cysteine-S-conjugate beta-lyase: CJF12_06040.
9) L-Homocysteine => L-Methionine. 5-Methyltetrahydrofolate + L-Homocysteine <=> Tetrahydrofolate + L-Methionine (R00946, EC 2.1.1.13). Catalysed by 5-methyltetrahydrofolate--homocysteine methyltransferase: metH (CJF12_11845), CJF12_11855. Alternatively: 5-Methyltetrahydropteroyltri-L-glutamate + L-Homocysteine <=> Tetrahydropteroyltri-L-glutamate + L-Methionine (R04405, EC 2.1.1.14). Catalysed by 5-methyltetrahydropteroyltriglutamate--homocysteine methyltransferase: CJF12_02775.

[Reaction sequence 12 (genes listed for only part of it)]
1) L-Glutamate => N-Acetyl-L-glutamate. Reaction R00259. No gene is listed for this step.
2) N-Acetyl-L-glutamate => N-Acetyl-L-glutamate 5-phosphate. ATP + N-Acetyl-L-glutamate <=> ADP + N-Acetyl-L-glutamate 5-phosphate (R02649, EC 2.7.2.8). Catalysed by acetylglutamate kinase: argB (CJF12_06730).
3) N-Acetyl-L-glutamate 5-phosphate => N-Acetyl-L-glutamate 5-semialdehyde. N-Acetyl-L-glutamate 5-semialdehyde + Orthophosphate + NADP+ <=> N-Acetyl-L-glutamate 5-phosphate + NADPH + H+ (R03443, EC 1.2.1.38). Catalysed by N-acetyl-gamma-glutamyl-phosphate reductase: CJF12_06745.
4) N-Acetyl-L-glutamate 5-semialdehyde => N-Acetylornithine. N-Acetylornithine + 2-Oxoglutarate <=> N-Acetyl-L-glutamate 5-semialdehyde + L-Glutamate (R02283, EC 2.6.1.11). Catalysed by acetylornithine/N-succinyldiaminopimelate aminotransferase: CJF12_06740, CJF12_18630.
5) N-Acetylornithine + Carbamoyl phosphate => N-Acetyl-L-citrulline. Reaction R07245. No gene is listed for this step.
6) N-Acetyl-L-citrulline => L-Citrulline. N-Acetyl-L-citrulline + H2O <=> Acetate + L-Citrulline (R09107, EC 3.5.1.16). Catalysed by acetylornithine deacetylase: CJF12_06725.
7) L-Citrulline + L-Aspartate => N-(L-Arginino)succinate. ATP + L-Citrulline + L-Aspartate <=> AMP + Diphosphate + N-(L-Arginino)succinate (R01954, EC 6.3.4.5). Catalysed by argininosuccinate synthase: argG (CJF12_06750).
8) N-(L-Arginino)succinate => L-Arginine + Fumarate. N-(L-Arginino)succinate <=> Fumarate + L-Arginine (R01086, EC 4.3.2.1). Catalysed by argininosuccinate lyase: argH (CJF12_06720).

[Reaction sequence 13 (genes listed for only part of it)]
1) Phosphoenolpyruvate + D-Erythrose 4-phosphate => 2-Dehydro-3-deoxy-D-arabino-heptonate 7-phosphate. Reaction R01826. No gene is listed for this step.
2) 2-Dehydro-3-deoxy-D-arabino-heptonate 7-phosphate => 3-Dehydroquinate. 2-Dehydro-3-deoxy-D-arabino-heptonate 7-phosphate <=> 3-Dehydroquinate + Orthophosphate (R03083, EC 4.2.3.4). Catalysed by 3-dehydroquinate synthase: aroB (CJF12_04735).
3) 3-Dehydroquinate => 3-Dehydroshikimate. 3-Dehydroquinate <=> 3-Dehydroshikimate + H2O (R03084, EC 4.2.1.10). Catalysed by 3-dehydroquinate dehydratase II: CJF12_12600.
4) 3-Dehydroshikimate => Shikimate. Reaction R02413. No gene is listed for this step.
5) Shikimate => Shikimate 3-phosphate. ATP + Shikimate <=> ADP + Shikimate 3-phosphate (R02412, EC 2.7.1.71). Catalysed by shikimate kinase: CJF12_10110.
6) Shikimate 3-phosphate => 5-O-(1-Carboxyvinyl)-3-phosphoshikimate. Phosphoenolpyruvate + Shikimate 3-phosphate <=> Orthophosphate + 5-O-(1-Carboxyvinyl)-3-phosphoshikimate (R03460, EC 2.5.1.19). Catalysed by 3-phosphoshikimate 1-carboxyvinyltransferase: aroA (CJF12_16255).
7) 5-O-(1-Carboxyvinyl)-3-phosphoshikimate => Chorismate. 5-O-(1-Carboxyvinyl)-3-phosphoshikimate <=> Chorismate + Orthophosphate (R01714, EC 4.2.3.5). Catalysed by chorismate synthase: CJF12_17950.

[Reaction sequence 14]
1) Chorismate <=> Prephenate (R01715, EC 5.4.99.5). Catalysed by chorismate mutase: CJF12_05940.
2) Prephenate => Phenylpyruvate. Prephenate <=> Phenylpyruvate + H2O + CO2 (R01373, EC 4.2.1.51). Catalysed by prephenate dehydratase: CJF12_07175.
3) Phenylpyruvate => L-Phenylalanine. L-Phenylalanine + 2-Oxoglutarate <=> Phenylpyruvate + L-Glutamate (R00694, EC 2.6.1.1, 2.6.1.9). Catalysed by aspartate aminotransferase: CJF12_03385, CJF12_05755, CJF12_18305; histidinol-phosphate aminotransferase: hisC.

[Reaction sequence 15]
1) Chorismate => Prephenate. Reaction R01715 (CJF12_05940), as in step 1 of reaction sequence 14.
2) Prephenate => 3-(4-Hydroxyphenyl)pyruvate. Prephenate + NAD+ <=> 3-(4-Hydroxyphenyl)pyruvate + CO2 + NADH + H+ (R01728, EC 1.3.1.12). Catalysed by prephenate dehydrogenase: CJF12_08285.
3) 3-(4-Hydroxyphenyl)pyruvate => L-Tyrosine. L-Tyrosine + 2-Oxoglutarate <=> 3-(4-Hydroxyphenyl)pyruvate + L-Glutamate (R00734, EC 2.6.1.1, 2.6.1.9). Catalysed by aspartate aminotransferase: CJF12_03385, CJF12_05755, CJF12_18305; histidinol-phosphate aminotransferase: hisC.

[Reaction sequence 16 (genes listed for only part of it)]
1) Pyruvate => (R)-2-Methylmalate. Reaction R07399. No gene is listed for this step.
2) (R)-2-Methylmalate => 2-Methylmaleate. (R)-2-Methylmalate <=> 2-Methylmaleate + H2O (R03896, EC 4.2.1.35). Catalysed by 3-isopropylmalate/(R)-2-methylmalate dehydratase large subunit: leuC (CJF12_04840); 3-isopropylmalate/(R)-2-methylmalate dehydratase small subunit: leuD (CJF12_04835).
3) 2-Methylmaleate => D-erythro-3-Methylmalate. 2-Methylmaleate + H2O <=> D-erythro-3-Methylmalate (R03898, EC 4.2.1.35). Catalysed by 3-isopropylmalate/(R)-2-methylmalate dehydratase large subunit: leuC; 3-isopropylmalate/(R)-2-methylmalate dehydratase small subunit: leuD.
4) D-erythro-3-Methylmalate => 2-Oxobutanoate. 2-Oxobutanoate + CO2 + NADH + H+ <=> D-erythro-3-Methylmalate + NAD+ (R00994, EC 1.1.1.85). Catalysed by 3-isopropylmalate dehydrogenase: leuB (CJF12_04830).

[Reaction sequence 17 (genes listed for only part of it)]
1) 3-Phospho-D-glycerate <=> 3-Phosphonooxypyruvate. 3-Phospho-D-glycerate + NAD+ <=> 3-Phosphonooxypyruvate + NADH + H+ (R01513, EC 1.1.1.95). Catalysed by D-3-phosphoglycerate dehydrogenase / 2-oxoglutarate reductase: CJF12_05830, CJF12_07220, CJF12_15650.
2) 3-Phosphonooxypyruvate <=> O-Phospho-L-serine. O-Phospho-L-serine + 2-Oxoglutarate <=> 3-Phosphonooxypyruvate + L-Glutamate (R04173, EC 2.6.1.52). Catalysed by phosphoserine aminotransferase: CJF12_05825.
3) O-Phospho-L-serine => L-Serine. Reaction R00582. No gene is listed for this step.

[Reaction sequence 18 (genes listed for only part of it)]
1) D-Ribulose 5-phosphate + Formaldehyde <=> D-arabino-Hex-3-ulose 6-phosphate. Reaction R05338. No gene is listed for this step.
2) D-arabino-Hex-3-ulose 6-phosphate <=> D-Fructose 6-phosphate. Reaction R05339. No gene is listed for this step.
3) D-Fructose 6-phosphate <=> D-Fructose 1,6-bisphosphate. ATP + D-Fructose 6-phosphate <=> ADP + D-Fructose 1,6-bisphosphate (R00756, EC 2.7.1.11). Catalysed by 6-phosphofructokinase 1: pfkA (CJF12_17755).
4) D-Fructose 1,6-bisphosphate <=> D-Glyceraldehyde 3-phosphate. D-Fructose 1,6-bisphosphate <=> Glycerone phosphate + D-Glyceraldehyde 3-phosphate (R01068, EC 4.1.2.13). Catalysed by fructose-bisphosphate aldolase, class II: fbaA (CJF12_14020).

[Further reactions]
* L-Threonine => 2-Oxobutanoate. L-Threonine <=> 2-Oxobutanoate + Ammonia (R00996, EC 4.3.1.19). Catalysed by threonine dehydratase: CJF12_05400.
* L-Methionine => S-Adenosyl-L-methionine. Orthophosphate + Diphosphate + S-Adenosyl-L-methionine <=> ATP + L-Methionine + H2O (R00177, EC 2.5.1.6). Catalysed by S-adenosylmethionine synthetase: CJF12_15700.
* S-Adenosyl-L-homocysteine => S-Ribosyl-L-homocysteine. S-Adenosyl-L-homocysteine + H2O <=> S-Ribosyl-L-homocysteine + Adenine (R00194, EC 3.2.2.9). Catalysed by adenosylhomocysteine nucleosidase: CJF12_04475.
* N-Acetylornithine => L-Ornithine. N-Acetylornithine + H2O <=> Acetate + L-Ornithine (R00669, EC 3.5.1.16). Catalysed by acetylornithine deacetylase: CJF12_06725.
* L-Arginine => L-Ornithine + Urea. L-Arginine + H2O <=> L-Ornithine + Urea (R00551, EC 3.5.3.1). Catalysed by arginase: CJF12_19935.
* (S)-1-Pyrroline-5-carboxylate => L-Proline. L-Proline + NADP+ <=> (S)-1-Pyrroline-5-carboxylate + NADPH + H+ (R01251, EC 1.5.1.2). Catalysed by pyrroline-5-carboxylate reductase: CJF12_18290.
* L-Arogenate => L-Phenylalanine. L-Arogenate <=> L-Phenylalanine + H2O + CO2 (R00691, EC 4.2.1.51). Catalysed by prephenate dehydratase: CJF12_07175.
* D-Ribose 5-phosphate => 5-Phospho-alpha-D-ribose 1-diphosphate. ATP + D-Ribose 5-phosphate <=> AMP + 5-Phospho-alpha-D-ribose 1-diphosphate (R01049, EC 2.7.6.1). Catalysed by ribose-phosphate pyrophosphokinase: CJF12_13535.
* 3-Methyl-2-oxobutanoic acid => alpha-Isopropylmalate. alpha-Isopropylmalate + CoA <=> Acetyl-CoA + 3-Methyl-2-oxobutanoic acid + H2O (R01213, EC 2.3.3.13). Catalysed by 2-isopropylmalate synthase: CJF12_04845.
* alpha-Isopropylmalate => (2R,3S)-3-Isopropylmalate. (2R,3S)-3-Isopropylmalate <=> alpha-Isopropylmalate (R10170, EC 4.2.1.33). Catalysed by 3-isopropylmalate/(R)-2-methylmalate dehydratase large subunit: leuC; 3-isopropylmalate/(R)-2-methylmalate dehydratase small subunit: leuD.
* (2R,3S)-3-Isopropylmalate => 4-Methyl-2-oxopentanoate. (2R,3S)-3-Isopropylmalate + NAD+ <=> 4-Methyl-2-oxopentanoate + CO2 + NADH + H+ (R10052, EC 1.1.1.85). Catalysed by 3-isopropylmalate dehydrogenase: leuB.
* L-Aspartate <=> Oxaloacetate. L-Aspartate + 2-Oxoglutarate <=> Oxaloacetate + L-Glutamate (R00355, EC 2.6.1.1). Catalysed by aspartate aminotransferase: CJF12_03385, CJF12_05755, CJF12_18305.
* L-Aspartate => L-Asparagine. ATP + L-Aspartate + L-Glutamine + H2O <=> AMP + Diphosphate + L-Asparagine + L-Glutamate (R00578, EC 6.3.5.4). Catalysed by asparagine synthase (glutamine-hydrolysing): asnB (CJF12_09825).
* L-Glutamate => L-Glutamine. ATP + L-Glutamate + Ammonia <=> ADP + Orthophosphate + L-Glutamine (R00253, EC 6.3.1.2). Catalysed by glutamine synthetase: CJF12_13455.
* L-Glutamine => L-Glutamate. 2 L-Glutamate + NADP+ <=> L-Glutamine + 2-Oxoglutarate + NADPH + H+ (R00114, EC 1.4.1.13). Catalysed by glutamate synthase (NADPH) large chain: CJF12_07415; glutamate synthase (NADPH) small chain: gltD (CJF12_07410).
* L-Threonine <=> Glycine. L-Threonine <=> Glycine + Acetaldehyde (R00751, EC 4.1.2.48). Catalysed by threonine aldolase: CJF12_03590.
* Glycine <=> L-Serine. 5,10-Methylenetetrahydrofolate + Glycine + H2O <=> Tetrahydrofolate + L-Serine (R00945, EC 2.1.2.1). Catalysed by glycine hydroxymethyltransferase: glyA (CJF12_18945).
* L-Serine => Pyruvate. L-Serine <=> Pyruvate + Ammonia (R00220, EC 4.3.1.17, 4.3.1.19). Catalysed by L-serine dehydratase: CJF12_08290; threonine dehydratase: CJF12_05400.
* (S)-1-Pyrroline-5-carboxylate => L-Proline. L-Proline + NAD+ <=> (S)-1-Pyrroline-5-carboxylate + NADH + H+ (R01248, EC 1.5.1.2). Catalysed by pyrroline-5-carboxylate reductase: CJF12_18290.
* O-Phospho-L-serine => L-Cysteine. O-Phospho-L-serine + Hydrogen sulfide <=> L-Cysteine + Orthophosphate (R07274, EC 2.5.1.47). Catalysed by cysteine synthase: cysK.
* L-Histidinol => L-Histidine. L-Histidinol + 2 NAD+ + H2O <=> L-Histidine + 2 NADH + 2 H+ (R01158, EC 1.1.1.23). Catalysed by histidinol dehydrogenase: hisD.
* L-Leucine <=> 4-Methyl-2-oxopentanoate. L-Leucine + 2-Oxoglutarate <=> 4-Methyl-2-oxopentanoate + L-Glutamate (R01090, EC 2.6.1.42). Catalysed by branched-chain amino acid aminotransferase: ilvE, CJF12_05880.

Name of this pathway: Biosynthesis of amino acids - Chryseobacterium piperi
KEGG pathway cpip01230
Class: Pathway map

[Modules complete in this genome]
* Valine/isoleucine biosynthesis, pyruvate => valine / 2-oxobutanoate => isoleucine (M00019)
* Cysteine biosynthesis, serine => cysteine (M00021)
* Tryptophan biosynthesis, chorismate => tryptophan (M00023)
* Histidine biosynthesis, PRPP => histidine (M00026)
* Cysteine biosynthesis, homocysteine + serine => cysteine (M00338)
* Citrate cycle, first carbon oxidation, oxaloacetate => 2-oxoglutarate (M00010)
* Glycolysis, core module involving three-carbon compounds (M00002)
* PRPP biosynthesis, ribose-5P => PRPP (M00005)
* Pentose phosphate pathway, non-oxidative phase, fructose-6P => ribose-5P (M00007)
* Threonine biosynthesis, aspartate => homoserine => threonine (M00018)
* Isoleucine biosynthesis, threonine => 2-oxobutanoate => isoleucine (M00570)
* Leucine biosynthesis, 2-oxoisovalerate => 2-oxoisocaproate (M00432)
